One subsystem of 29349.0 (lanl/friendlyNets), a genome-scale metabolic model of Alkalithermobacter paradoxus: 11 reactions and 12 genes.
The model file names no subsystems; reactions are grouped by the subsystem or pathway that their identifiers have in BiGG, VMH, KEGG or MetaCyc, so a group may be only a fragment of its pathway.

1. Salicin 6-phosphate glucohydrolase, EC 3.2.1.86
   H2O + Salicin-6P -> beta-D-Glucose 6-phosphate + Saligenin  (cytosol)
   Genes: WP_079412480.1

2. beta-D-Glucose 6-phosphate ketol-isomerase, EC 5.3.1.9
   beta-D-Glucose 6-phosphate <-> D-fructose-6-phosphate  (cytosol)
   Genes: WP_079411369.1

3. D-Glyceraldehyde-3-phosphate:NAD+ oxidoreductase(phosphorylating), EC 1.2.1.12, 1.2.1.59
   Glyceraldehyde3-phosphate + NAD + Phosphate <-> 1,3-Bisphospho-D-glycerate + NADH + H+  (cytosol)
   Genes: WP_079411499.1

4. ATP:3-phospho-D-glycerate 1-phosphotransferase, EC 2.7.2.3
   ATP + 3-Phosphoglycerate <-> ADP + 1,3-Bisphospho-D-glycerate  (cytosol)
   Genes: WP_079411674.1

5. (S)-Lactate:NAD+ oxidoreductase, EC 1.1.1.27
   NAD + L-Lactate <-> NADH + Pyruvate + H+  (cytosol)
   Genes: WP_079411558.1 or WP_079413016.1

6. ATP:pyruvate 2-O-phosphotransferase, EC 2.7.1.40
   ATP + Pyruvate -> ADP + Phosphoenolpyruvate + H+  (cytosol)
   Genes: WP_079413266.1

7. 2-phospho-D-glycerate hydro-lyase (phosphoenolpyruvate-forming), EC 4.2.1.11
   2-Phospho-D-glycerate <-> H2O + Phosphoenolpyruvate  (cytosol)
   Genes: WP_079411504.1

8. D-glyceraldehyde-3-phosphate aldose-ketose-isomerase, EC 5.3.1.1
   Glyceraldehyde3-phosphate <-> Glycerone-phosphate  (cytosol)
   Genes: WP_079411500.1

9. Arbutin 6-phosphate glucohydrolase, EC 3.2.1.86
   H2O + Arbutin-6P -> Quinol + beta-D-Glucose 6-phosphate  (cytosol)
   Genes: WP_079412480.1

10. 2-Phospho-D-glycerate 2,3-phosphomutase, EC 5.4.2.1, 5.4.2.11, 5.4.2.12
   2-Phospho-D-glycerate <-> 3-Phosphoglycerate  (cytosol)
   Genes: WP_079411502.1 or WP_079410867.1

11. Ethanol:NAD+ oxidoreductase, EC 1.1.1.1, 1.1.1.71
   Ethanol + NAD <-> NADH + H+ + Acetaldehyde  (cytosol)
   Genes: WP_079411977.1

Genes: WP_079413266.1, WP_079412480.1, WP_079411499.1, WP_079411369.1, WP_079411558.1, WP_079413016.1, WP_079411500.1, WP_079411674.1, WP_079411502.1, WP_079410867.1, WP_079411977.1, WP_079411504.1

Subsystem: Glycolysis / Gluconeogenesis